Ubiquinone and other terpenoid-quinone biosynthesis in Staphylococcus aureus (strain TW20 / 0582)
Subsystem of Path2Models BMID000000142625, a genome-scale metabolic model of Staphylococcus aureus (strain TW20 / 0582). It holds 13 reactions and 10 genes.
The model assigns no subsystems; reactions are grouped by the KEGG pathway of their KEGG reaction, so a group may be only a fragment of its pathway. Arrows are two-way because the pipeline did not curate directions.

reaction | equation | compartment | EC | gene rule | PMID
4-(2-carboxyphenyl)-4-oxobutanoyl-CoA dehydratase (cyclizing) | H2O + 1,4-dihydroxy-2-naphthoyl-CoA(4-) <-> H(+) + 4-(2'-carboxyphenyl)-4-oxobutyryl-CoA | intracellular | 4.1.3.36 | SATW20_10420 | -
O-Succinylbenzoate:CoA ligase (AMP-forming) | diphosphate(3-) + AMP + 4-(2'-carboxyphenyl)-4-oxobutyryl-CoA <-> CoA + 2-succinatobenzoate + ATP | intracellular | 6.2.1.26 | SATW20_17860 | -
(1R,6R)-6-hydroxy-2-succinylcyclohexa-2,4-diene-1-carboxylate hydrolyase (2-succinylbenzoate-forming) | 2-succinatobenzoate + H2O <-> (1R,6R)-2-(3-carboxylatopropanoyl)-6-hydroxycyclohexa-2,4-diene-1-carboxylate | intracellular | 4.2.1.113 | SATW20_17850 | -
2-succinyl-6-hydroxy-2,4-cyclohexadiene-1-carboxylate synthase | (1R,6R)-2-(3-carboxylatopropanoyl)-6-hydroxycyclohexa-2,4-diene-1-carboxylate + pyruvate <-> 2-succinyl-5-enolpyruvyl-6-hydroxy-3-cyclohexene-1-carboxylate | intracellular | 4.2.99.20 | SATW20_10410 | -
2-succinyl-5-enolpyruvyl-6-hydroxy-3-cyclohexene-1-carboxylate synthase | H(+) + 2-oxoglutarate + isochorismate(2-) <-> CO(2) + 2-succinyl-5-enolpyruvyl-6-hydroxy-3-cyclohexene-1-carboxylate | intracellular | 2.2.1.9 | SATW20_10400 | -
all-trans-polyprenyl diphosphate:1,4-dihydroxy-2-naphthoate polyprenyltransferase | 1,4-dihydroxy-2-naphthoate + all-trans-Octaprenyl diphosphate <-> diphosphate(3-) + CO(2) + 2-Demethylmenaquinone | intracellular | 2.5.1.74 | SATW20_10380 | -
S-adenosyl-L-methione:demethylmenaquinone methyltransferase | H(+) + S-adenosyl-L-homocysteine + Menaquinone <-> S-adenosyl-L-methionine + 2-Demethylmenaquinone | intracellular | 2.1.1.163 | SATW20_14680 | -
R06859 | H(+) + Phylloquinone + S-adenosyl-L-homocysteine <-> S-adenosyl-L-methionine + demethylphylloquinone | intracellular | 2.1.1.163 | SATW20_14680 | -
R06858 | 1,4-dihydroxy-2-naphthoate + Phytyl diphosphate <-> diphosphate(3-) + CO(2) + demethylphylloquinone | intracellular | 2.5.1.- | SATW20_10380 | -
R08774 | S-adenosyl-L-homocysteine + 2-Polyprenyl-3-methyl-6-methoxy-1,4-benzoquinone <-> S-adenosyl-L-methionine + 2-Polyprenyl-6-methoxy-1,4-benzoquinone | intracellular | 2.1.1.201 | SATW20_14680 | -
methyltransferase | H(+) + S-adenosyl-L-homocysteine + 2-Octaprenyl-3-methyl-6-methoxy-1,4-benzoquinone <-> S-adenosyl-L-methionine + 6-methoxy-2-octaprenyl-1,4-benzoquinone | intracellular | 2.1.1.163, 2.1.1.201 | SATW20_14680 | -
chorismate hydroxymutase | chorismate(2-) <-> isochorismate(2-) | intracellular | 5.4.4.2, 5.4.99.6 | SATW20_10390 | -
L-tyrosine:2-oxoglutarate aminotransferase | 2-oxoglutarate + L-tyrosine zwitterion <-> 3-(4-hydroxyphenyl)pyruvate + L-glutamate | intracellular | 2.6.1.1, 2.6.1.5, 2.6.1.57, 2.6.1.9 | SATW20_07990 or SATW20_28140 | -